Path2Models BMID000000141388: beta-Alanine metabolism
Organism: Achromobacter xylosoxidans (strain A8)
17 reactions and 47 genes.
The model assigns no subsystems; reactions are grouped by the KEGG pathway of their KEGG reaction, so a group may be only a fragment of its pathway. Arrows are two-way because the pipeline did not curate directions.

1. S-adenosylmethioninamine:spermidine 3-aminopropyltransferase, EC 2.5.1.16, 2.5.1.22
   H(+) + 5'-S-methyl-5'-thioadenosine + spermine(4+) ⇌ spermidine(3+) + S-adenosylmethioninaminium  (intracellular)
   Genes: AXYL_00253 or AXYL_02286 or AXYL_04396 or MetaCyc_GJUB_253_MONOMER or MetaCyc_GJUB_2286_MONOMER or MetaCyc_GJUB_3216_MONOMER or MetaCyc_GJUB_4396_MONOMER

2. Propanoyl-CoA:(acceptor) 2,3-oxidoreductase, EC 1.3.8.7, 1.3.99.3
   H(+) + propionyl-CoA(4-) + FAD ⇌ H(+) + FADH2 + acryloyl-CoA(4-)  (intracellular)
   Genes: AXYL_00587 or AXYL_02788 or AXYL_03352 or AXYL_04786 or AXYL_05225

3. 3-Hydroxypropionyl-CoA hydro-lyase, EC 4.2.1.116, 4.2.1.17
   H2O + acryloyl-CoA(4-) ⇌ 3-hydroxypropanoyl-CoA(4-)  (intracellular)
   Genes: AXYL_00367 or AXYL_00399 or AXYL_00883 or AXYL_04413 or AXYL_04498 or MetaCyc_GJUB_6577_MONOMER

4. R03158, EC 3.1.2.4
   H(+) + CoA + 3-hydroxypropanoate ⇌ 3-hydroxypropanoyl-CoA(4-) + H2O  (intracellular)

5. malonyl-CoA carboxy-lyase (acetyl-CoA-forming), EC 4.1.1.9
   H(+) + malonyl-CoA(5-) ⇌ CO(2) + acetyl-CoA(4-)  (intracellular)
   Genes: AXYL_04406

6. 3-Oxopropanoate:NAD+ oxidoreductase (decarboxylating, CoA-acetylating), EC 1.2.1.-, 1.2.1.18, 1.2.1.27
   CoA + 3-oxopropanoate + NAD(+) ⇌ NADH(2-) + CO(2) + acetyl-CoA(4-)  (intracellular)
   Genes: AXYL_01153 or AXYL_01573 or AXYL_05625 or MetaCyc_GJUB_5625_MONOMER

7. 3-Oxopropanoate:NADP+ oxidoreductase (decarboxylating, CoA-acetylating), EC 1.2.1.-, 1.2.1.18
   CO(2) + acetyl-CoA(4-) + NADPH ⇌ CoA + 3-oxopropanoate + NADP(+)  (intracellular)
   Genes: AXYL_01153 or AXYL_01573 or AXYL_05625

8. L-Alanine:3-oxopropanoate aminotransferase, EC 2.6.1.18
   3-oxopropanoate + L-alanine zwitterion ⇌ beta-alanine zwitterion + pyruvate  (intracellular)
   Genes: AXYL_01583 or AXYL_05624 or AXYL_02842 or AXYL_04469 or MetaCyc_GJUB_1583_MONOMER or MetaCyc_GJUB_5624_MONOMER

9. beta-alanine:2-oxoglutarate aminotransferase, EC 2.6.1.19, 2.6.1.55
   3-oxopropanoate + L-glutamate ⇌ beta-alanine zwitterion + 2-oxoglutarate  (intracellular)
   Genes: AXYL_02842 or AXYL_04469 or AXYL_01583 or AXYL_05624 or MetaCyc_GJUB_2842_MONOMER or MetaCyc_GJUB_4469_MONOMER

10. (R)-Pantoate:beta-alanine ligase (AMP-forming), EC 6.3.2.1
   H(+) + diphosphate(3-) + AMP + (R)-pantothenate ⇌ beta-alanine zwitterion + ATP + (R)-pantoate  (intracellular)
   Genes: AXYL_00548 or MetaCyc_GJUB_548_MONOMER

11. L-aspartate 1-carboxy-lyase (beta-alanine-forming), EC 4.1.1.11, 4.1.1.15
   H(+) + L-aspartate(1-) ⇌ CO(2) + beta-alanine zwitterion  (intracellular)
   Genes: AXYL_02151 or MetaCyc_GJUB_2151_MONOMER

12. 3-aminopropanal:NAD+ oxidoreductase, EC 1.2.1.-, 1.2.1.19, 1.2.1.3, 1.2.1.5, 1.2.1.8
   H2O + 3-ammoniopropanal + NAD(+) ⇌ 2 H(+) + NADH(2-) + beta-alanine zwitterion  (intracellular)
   Genes: AXYL_00303 or AXYL_00335 or AXYL_02611 or AXYL_04728 or AXYL_06097

13. N-Carbamoyl-beta-alanine amidohydrolase, EC 3.5.1.6
   2 H(+) + H2O + N-carbamoyl-beta-alaninate ⇌ CO(2) + beta-alanine zwitterion + NH4(+)  (intracellular)
   Genes: MetaCyc_GJUB_2403_MONOMER or MetaCyc_GJUB_2512_MONOMER or MetaCyc_GJUB_3528_MONOMER

14. 4-aminobutanal:NAD+ 1-oxidoreductase, EC 1.2.1.-, 1.2.1.19, 1.2.1.3
   H2O + 4-ammoniobutanal + NAD(+) ⇌ 2 H(+) + NADH(2-) + 4-aminobutanoate  (intracellular)
   Genes: AXYL_00303 or AXYL_00335 or AXYL_02611 or AXYL_04728 or AXYL_06097 or MetaCyc_GJUB_3090_MONOMER

15. 3-hydroxypropanoate:NAD+ oxidoreductase, EC 1.1.1.59
   H(+) + NADH(2-) + 3-oxopropanoate ⇌ NAD(+) + 3-hydroxypropanoate  (intracellular)
   Genes: MetaCyc_GJUB_3853_MONOMER

16. 5,6-Dihydrouracil:NADP+ oxidoreductase, EC 1.3.1.1, 1.3.1.2
   H(+) + uracil + NADPH ⇌ NADP(+) + 5,6-dihydrouracil  (intracellular)

17. 5,6-Dihydrouracil amidohydrolase, EC 3.5.2.2
   H2O + 5,6-dihydrouracil ⇌ H(+) + N-carbamoyl-beta-alaninate  (intracellular)
   Genes: AXYL_06010 or MetaCyc_GJUB_2511_MONOMER

Genes: AXYL_06010, MetaCyc_GJUB_2511_MONOMER, AXYL_00303, AXYL_00335, AXYL_02611, AXYL_04728, AXYL_06097, MetaCyc_GJUB_3090_MONOMER, AXYL_00253, AXYL_02286, AXYL_04396, MetaCyc_GJUB_253_MONOMER, MetaCyc_GJUB_2286_MONOMER, MetaCyc_GJUB_3216_MONOMER, MetaCyc_GJUB_4396_MONOMER, AXYL_00587, AXYL_02788, AXYL_03352, AXYL_04786, AXYL_05225, AXYL_00367, AXYL_00399, AXYL_00883, AXYL_04413, AXYL_04498, MetaCyc_GJUB_6577_MONOMER, AXYL_04406, AXYL_01153, AXYL_01573, AXYL_05625, MetaCyc_GJUB_5625_MONOMER, AXYL_01583, AXYL_05624, AXYL_02842, AXYL_04469, MetaCyc_GJUB_1583_MONOMER, MetaCyc_GJUB_5624_MONOMER, MetaCyc_GJUB_2842_MONOMER, MetaCyc_GJUB_4469_MONOMER, AXYL_00548, MetaCyc_GJUB_548_MONOMER, AXYL_02151, MetaCyc_GJUB_2151_MONOMER, MetaCyc_GJUB_2403_MONOMER, MetaCyc_GJUB_2512_MONOMER, MetaCyc_GJUB_3528_MONOMER, MetaCyc_GJUB_3853_MONOMER